Nostoc-punctiforme (paromita98/RECONSTRUCTION-OF-GENOME-SCALE-METABOLIC-MODEL): CDP-diacylglycerol biosynthesis I
Organism: Nostoc punctiforme
34 reactions and 3 genes.

1. sn-Glycerol-3-phosphate:NAD+ 2-oxidoreductase (rxn00611_c0), EC 1.1.1.8
   H+ + NADH + Glycerone-phosphate → NAD + Glycerol-3-phosphate  (cytosol)
   Genes: NC_010628_1_1176935_1177840
   KEGG R00842; MetaNetX MNXR99876

2. sn-Glycerol-3-phosphate:NADP+ 2-oxidoreductase (rxn00612_c0), EC 1.1.1.94
   H+ + NADPH + Glycerone-phosphate → NADP + Glycerol-3-phosphate  (cytosol)
   Genes: NC_010628_1_1176935_1177840
   KEGG R00844; MetaNetX MNXR99877

3. Acyl-CoA:2-acyl-sn-glycerol-3-phosphate O-acyltransferase (rxn06141_c0), EC 2.3.1.51
   Acyl-CoA + 2-Acyl-sn-glycerol 3-phosphate → H+ + CoA + 1,2-diacyl-sn-glycerol 3-phosphate  (cytosol)
   Genes: NC_010628_1_4930731_4930063
   KEGG R02242; MetaNetX MNXR107401

4. CTP:phosphatidate cytidyltransferase (rxn06043_c0), EC 2.7.7.41
   CTP + 1,2-diacyl-sn-glycerol 3-phosphate ⇌ PPi + H+ + CDP-diacylglycerol  (cytosol)
   Genes: NC_010628_1_7188014_7187178
   KEGG R01799; MetaNetX MNXR107177

5. 1-tetradecanoyl-sn-glycerol 3-phosphate O-acyltransferase (n-C12:0) (rxn08083_c0), EC 2.3.1.51
   H+ + Dodecanoyl-ACP + 1-dodecanoyl-sn-glycerol 3-phosphate → ACP + 1,2-didodecanoyl-sn-glycerol 3-phosphate  (cytosol)
   Genes: NC_010628_1_4930731_4930063

6. 1-tetradecanoyl-sn-glycerol 3-phosphate O-acyltransferase (n-C14:0) (rxn08084_c0), EC 2.3.1.51
   H+ + Myristoyl-ACP + 1-tetradecanoyl-sn-glycerol 3-phosphate ⇌ ACP + 1,2-ditetradecanoyl-sn-glycerol 3-phosphate  (cytosol)
   Genes: NC_010628_1_4930731_4930063
   MetaNetX MNXR120588

7. CDP-diacylglycerol synthetase (n-C14:0) (rxn08307_c0), EC 2.7.7.41
   CTP + 1,2-ditetradecanoyl-sn-glycerol 3-phosphate → PPi + H+ + CDP-1,2-ditetradecanoylglycerol  (cytosol)
   Genes: NC_010628_1_7188014_7187178

8. CDP-diacylglycerol synthetase (n-C12:0) (rxn08306_c0), EC 2.7.7.41
   CTP + 1,2-didodecanoyl-sn-glycerol 3-phosphate → PPi + H+ + CDP-1,2-didodecanoylglycerol  (cytosol)
   Genes: NC_010628_1_7188014_7187178

9. 1-tetradec-7-enoyl-sn-glycerol 3-phosphate O-acyltransferase (n-C14:1) (rxn08085_c0), EC 2.3.1.51
   Tetradecenoyl-ACP + 1-tetradec-7-enoyl-sn-glycerol 3-phosphate → ACP + 1,2-ditetradec-7-enoyl-sn-glycerol 3-phosphate  (cytosol)
   Genes: NC_010628_1_4930731_4930063

10. CDP-diacylglycerol synthetase (n-C14:1) (rxn08308_c0), EC 2.7.7.41
   CTP + 1,2-ditetradec-7-enoyl-sn-glycerol 3-phosphate → PPi + H+ + CDP-1,2-ditetradec-7-enoylglycerol  (cytosol)
   Genes: NC_010628_1_7188014_7187178

11. 1-hexadecanoyl-sn-glycerol 3-phosphate O-acyltransferase (n-C16:0) (rxn08086_c0), EC 2.3.1.51
   Palmitoyl-ACP + 1-hexadecanoyl-sn-glycerol 3-phosphate → ACP + 1,2-dihexadecanoyl-sn-glycerol 3-phosphate  (cytosol)
   Genes: NC_010628_1_4930731_4930063

12. CDP-diacylglycerol synthetase (n-C16:0) (rxn08309_c0), EC 2.7.7.41
   CTP + 1,2-dihexadecanoyl-sn-glycerol 3-phosphate → PPi + H+ + CDP-1,2-dihexadecanoylglycerol  (cytosol)
   Genes: NC_010628_1_7188014_7187178

13. 1-hexadec-7-enoyl-sn-glycerol 3-phosphate O-acyltransferase (n-C16:1) (rxn08087_c0), EC 2.3.1.51
   Hexadecenoyl-ACP + 1-hexadec-9-enoyl-sn-glycerol 3-phosphate → ACP + 1,2-dihexadec-9-enoyl-sn-glycerol 3-phosphate  (cytosol)
   Genes: NC_010628_1_4930731_4930063

14. CDP-diacylglycerol synthetase (n-C16:1) (rxn08310_c0), EC 2.7.7.41
   CTP + 1,2-dihexadec-9-enoyl-sn-glycerol 3-phosphate → PPi + H+ + CDP-1,2-dihexadec-9-enoylglycerol  (cytosol)
   Genes: NC_010628_1_7188014_7187178

15. 1-octadecanoyl-sn-glycerol 3-phosphate O-acyltransferase (n-C18:0) (rxn08088_c0), EC 2.3.1.51
   H+ + Octadecanoyl-ACP + 1-octadecanoyl-sn-glycerol 3-phosphate → ACP + 1,2-dioctadecanoyl-sn-glycerol 3-phosphate  (cytosol)
   Genes: NC_010628_1_4930731_4930063

16. CDP-diacylglycerol synthetase (n-C18:0) (rxn08311_c0), EC 2.7.7.41
   CTP + 1,2-dioctadecanoyl-sn-glycerol 3-phosphate → PPi + H+ + CDP-1,2-dioctadecanoylglycerol  (cytosol)
   Genes: NC_010628_1_7188014_7187178

17. 1-octadec-7-enoyl-sn-glycerol 3-phosphate O-acyltransferase (n-C18:1) (rxn08089_c0), EC 2.3.1.51
   Octadecenoyl-ACP + 1-octadec-11-enoyl-sn-glycerol 3-phosphate → ACP + 1,2-dioctadec-11-enoyl-sn-glycerol 3-phosphate  (cytosol)
   Genes: NC_010628_1_4930731_4930063

18. CDP-diacylglycerol synthetase (n-C18:1) (rxn08312_c0), EC 2.7.7.41
   CTP + 1,2-dioctadec-11-enoyl-sn-glycerol 3-phosphate → PPi + H+ + CDP-1,2-dioctadec-11-enoylglycerol  (cytosol)
   Genes: NC_010628_1_7188014_7187178

19. palmitoyl-1-acylglycerol-3-phosphate O-acyltransferase (rxn10211_c0), EC 2.3.1.51
   Palmitoyl-CoA + 1-hexadecanoyl-sn-glycerol 3-phosphate → CoA + 1,2-dihexadecanoyl-sn-glycerol 3-phosphate  (cytosol)
   Genes: NC_010628_1_4930731_4930063

20. myristoyl-1-acylglycerol-3-phosphate O-acyltransferase (rxn10212_c0), EC 2.3.1.51
   H+ + Myristoyl-CoA + 1-tetradecanoyl-sn-glycerol 3-phosphate → CoA + 1,2-ditetradecanoyl-sn-glycerol 3-phosphate  (cytosol)
   Genes: NC_010628_1_4930731_4930063
   MetaNetX MNXR120587

21. stearoyl-1-acylglycerol-3-phosphate O-acyltransferase (rxn10213_c0), EC 2.3.1.51
   H+ + strcoa + 1-octadecanoyl-sn-glycerol 3-phosphate → CoA + 1,2-dioctadecanoyl-sn-glycerol 3-phosphate  (cytosol)
   Genes: NC_010628_1_4930731_4930063

22. isoheptadecanoyl-1-acylglycerol-3-phosphate O-acyltransferase (rxn10214_c0), EC 2.3.1.51
   fa11coa + 1-isoheptadecanoyl-sn-glycerol 3-phosphate → H+ + CoA + 1,2-diisoheptadecanoyl-sn-glycerol 3-phosphate  (cytosol)
   Genes: NC_010628_1_4930731_4930063

23. isoheptadecanoyl-phosphatidate cytidylyltransferase (rxn10220_c0), EC 2.7.7.41
   CTP + 1,2-diisoheptadecanoyl-sn-glycerol 3-phosphate ⇌ PPi + H+ + CDP-1,2-diisoheptadecanoylglycerol  (cytosol)
   Genes: NC_010628_1_7188014_7187178

24. anteisoheptadecanoyl-1-acylglycerol-3-phosphate O-acyltransferase (rxn10215_c0), EC 2.3.1.51
   fa12coa + 1-anteisoheptadecanoyl-sn-glycerol 3-phosphate → H+ + CoA + 1,2-dianteisoheptadecanoyl-sn-glycerol 3-phosphate  (cytosol)
   Genes: NC_010628_1_4930731_4930063

25. anteisoheptadecanoyl-phosphatidate cytidylyltransferase (rxn10221_c0), EC 2.7.7.41
   CTP + 1,2-dianteisoheptadecanoyl-sn-glycerol 3-phosphate ⇌ PPi + H+ + CDP-1,2-dianteisoheptadecanoylglycerol  (cytosol)
   Genes: NC_010628_1_7188014_7187178

26. isotetradecanoyl-1-acylglycerol-3-phosphate O-acyltransferase (rxn10216_c0), EC 2.3.1.51
   fa1coa + 1-isotetradecanoyl-sn-glycerol 3-phosphate → H+ + CoA + 1,2-diisotetradecanoyl-sn-glycerol 3-phosphate  (cytosol)
   Genes: NC_010628_1_4930731_4930063

27. isotetradecanoyl-phosphatidate cytidylyltransferase (rxn10222_c0), EC 2.7.7.41
   CTP + 1,2-diisotetradecanoyl-sn-glycerol 3-phosphate ⇌ PPi + H+ + CDP-1,2-diisotetradecanoylglycerol  (cytosol)
   Genes: NC_010628_1_7188014_7187178

28. isopentadecanoyl-1-acylglycerol-3-phosphate O-acyltransferase (rxn10217_c0), EC 2.3.1.51
   fa3coa + 1-isopentadecanoyl-sn-glycerol 3-phosphate → H+ + CoA + 1,2-diisopentadecanoyl-sn-glycerol 3-phosphate  (cytosol)
   Genes: NC_010628_1_4930731_4930063

29. isopentadecanoyl-phosphatidate cytidylyltransferase (rxn10223_c0), EC 2.7.7.41
   CTP + 1,2-diisopentadecanoyl-sn-glycerol 3-phosphate ⇌ PPi + H+ + CDP-1,2-diisopentadecanoylglycerol  (cytosol)
   Genes: NC_010628_1_7188014_7187178

30. anteisopentadecanoyl-1-acylglycerol-3-phosphate O-acyltransferase (rxn10218_c0), EC 2.3.1.51
   fa4coa + 1-anteisopentadecanoyl-sn-glycerol 3-phosphate → H+ + CoA + 1,2-dianteisopentadecanoyl-sn-glycerol 3-phosphate  (cytosol)
   Genes: NC_010628_1_4930731_4930063

31. anteisopentadecanoyl-phosphatidate cytidylyltransferase (rxn10224_c0), EC 2.7.7.41
   CTP + 1,2-dianteisopentadecanoyl-sn-glycerol 3-phosphate ⇌ PPi + H+ + CDP-1,2-dianteisopentadecanoylglycerol  (cytosol)
   Genes: NC_010628_1_7188014_7187178

32. isohexadecanoyl-1-acylglycerol-3-phosphate O-acyltransferase (rxn10219_c0), EC 2.3.1.51
   fa6coa + 1-isohexadecanoyl-sn-glycerol 3-phosphate → H+ + CoA + 1,2-diisohexadecanoyl-sn-glycerol 3-phosphate  (cytosol)
   Genes: NC_010628_1_4930731_4930063

33. isohexadecanoyl-phosphatidate cytidylyltransferase (rxn10225_c0), EC 2.7.7.41
   CTP + 1,2-diisohexadecanoyl-sn-glycerol 3-phosphate ⇌ PPi + H+ + CDP-1,2-diisohexadecanoylglycerol  (cytosol)
   Genes: NC_010628_1_7188014_7187178

34. CDP-2-O-(3'-hydroxy)geranyl-3-O-geranyl-sn-glycerol synthase (rxn10457_c0), EC 2.7.7.41
   CTP + 2-O-(3’-hydroxy)geranyl-3-O-geranyl-sn-glycerol → PPi + CDP-2-O-(3’-hydroxy)geranyl-3-O-geranyl-sn-glycerol  (cytosol)
   Genes: NC_010628_1_7188014_7187178